Reactions with no subsystem in Ruminococcus gauvreauii DSM 19829 (part 2 of 2)
Subsystem of . (ModelSEED/MicrobiomeNotebooks), a genome-scale metabolic model of Ruminococcus gauvreauii DSM 19829. It holds 301 reactions and 230 genes.

reaction | equation | compartment | EC | gene rule | PMID
methionyl aminopeptidase | H2O + gly-pro-L => Glycine + L-Proline | cytosol | - | DBGIOG_04095 or DBGIOG_07700 | -
FACOAL150(anteiso) | ATP + CoA + fa4 => PPi + AMP + fa4coa | cytosol | 6.2.1.3 | DBGIOG_02315 or DBGIOG_15635 or DBGIOG_17870 | -
isotetradecanoyl-phosphatidate cytidylyltransferase | CTP + 1,2-diisotetradecanoyl-sn-glycerol 3-phosphate => PPi + H+ + CDP-1,2-diisotetradecanoylglycerol | cytosol | 2.7.7.41 | DBGIOG_02830 | -
lactate oxidation | L-Lactate + Ubiquinone-8 => Pyruvate + Ubiquinol-8 | cytosol | 1.1.2.3 | DBGIOG_02800 | -
UTP:pyruvate 2-O-phosphotransferase | Pyruvate + UTP => UDP + Phosphoenolpyruvate + H+ | cytosol | 2.7.1.40 | DBGIOG_01875 | -
CTP:pyruvate 2-O-phosphotransferase | Pyruvate + CTP => Phosphoenolpyruvate + H+ + CDP | cytosol | 2.7.1.40 | DBGIOG_01875 | -
4-methyl-3-oxo-pentanoyl-ACP:NADP+ oxidoreductase | NADPH + H+ + 4-methyl-3-oxo-pentanoyl-ACP <=> NADP + 4-methyl-3-hydroxy-pentanoyl-ACP | cytosol | 1.1.1.0 | DBGIOG_03155 or DBGIOG_11690 or DBGIOG_12380 or DBGIOG_12885 or DBGIOG_13105 or DBGIOG_17075 | -
10-methyl-3-oxo-undecanoyl-ACP:NADP+ oxidoreductase | NADPH + H+ + 10-methyl-3-oxo-undecanoyl-ACP <=> NADP + 10-methyl-3-hydroxy-undecanoyl-ACP | cytosol | 1.1.1.0 | DBGIOG_03155 or DBGIOG_11690 or DBGIOG_12380 or DBGIOG_12885 or DBGIOG_13105 or DBGIOG_17075 | -
5-methyl-3-oxo-hexanoyl-ACP:NADP+ oxidoreductase | NADPH + H+ + 5-methyl-3-oxo-hexanoyl-ACP <=> NADP + 5-methyl-3-hydroxy-hexanoyl-ACP | cytosol | 1.1.1.0 | DBGIOG_03155 or DBGIOG_11690 or DBGIOG_12380 or DBGIOG_12885 or DBGIOG_13105 or DBGIOG_17075 | -
5-methyl-3-hydroxy-hexanoyl-ACP hydro-lyase | 5-methyl-3-hydroxy-hexanoyl-ACP <=> H2O + 5-methyl-trans-hex-2-enoyl-ACP | cytosol | 4.2.1.0 | DBGIOG_11705 | -
Undecaprenyl-diphospho-N-acetylmuramoyl-(N-acetylglucosamine)- | ATP + NH3 + Undecaprenyl-diphospho-N-acetylmuramoyl-(N-acetylglucosamine)-L-alanyl-D-glutamyl-L-lysyl-D-alanyl-D-alanine => ADP + Phosphate + H+ + Undecaprenyl-diphospho-N-acetylmuramoyl-(N-acetylglucosamine)-L-alanyl-D-glutaminyl-L-lysyl-D-alanyl-D-alanine | cytosol | 6.3.1.2 | DBGIOG_06270 or DBGIOG_12365 | -
guanylate kinase (GMP:dATP) | H+ + dATP + GMP <=> GDP + dADP | cytosol | - | DBGIOG_00270 or DBGIOG_08635 | -
isotetradecanoyl-UDP-glucosyltransferase (monoglucosyl) | UDP-glucose + 1,2-Diisotetradecanoyl-sn-glycerol <=> UDP + Monoglucosyl-1,2 diisotetradecanoylglycerol | cytosol | - | DBGIOG_18695 | -
isotetradecanoyl-UDP-glucosyltransferase (diglucosyl) | UDP-glucose + Monoglucosyl-1,2 diisotetradecanoylglycerol <=> UDP + Diglucosyl-1,2 diisotetradecanoylglycerol | cytosol | - | DBGIOG_18695 | -
isotetradecanoyl-lipoteichoic acid synthesis (n=24), linked, unsubstituted | 24 CDPglycerol + Diglucosyl-1,2 diisotetradecanoylglycerol <=> 24 CMP + 24 H+ + Isotetradecanoyllipoteichoic acid (n=24), linked, unsubstituted | cytosol | 2.7.8.12 | DBGIOG_13575 or DBGIOG_13585 | -
3-hydroxyacyl-[acyl-carrier-protein] dehydratase (n-C12:1) | (R)-3-hydroxy-cis-dodec-5-enoyl-[acyl-carrier protein] <=> H2O + trans-3-cis-5-dodecenoyl-[acyl-carrier protein] | cytosol | 4.2.1.61 | DBGIOG_11705 | -
CDP-diacylglycerol synthetase (n-C18:0) | CTP + 1,2-dioctadecanoyl-sn-glycerol 3-phosphate => PPi + H+ + CDP-1,2-dioctadecanoylglycerol | cytosol | 2.7.7.41 | DBGIOG_02830 | -
murein D,D-carboxypeptidase (murein5p4p) (periplasm) | H2O + two linked disacharide pentapeptide and tetrapeptide murein units (uncrosslinked, middle of chain) <=> D-Alanine + two linked disacharide tetrapeptide murein units (uncrosslinked, middle of chain) | cytosol | 3.4.16.4 | DBGIOG_01245 or DBGIOG_01265 or DBGIOG_04540 or DBGIOG_09625 or DBGIOG_10120 or DBGIOG_10275 or DBGIOG_13620 or DBGIOG_17560 or DBGIOG_19135 | -
murein D,D-carboxypeptidase (murein5px4p) (periplasm) | H2O + two disacharide linked murein units, pentapeptide crosslinked tetrapeptide (A2pm->D-ala) (middle of chain) <=> D-Alanine + two disacharide linked murein units, tetrapeptide corsslinked tetrapeptide (A2pm->D-ala) (middle of chain) | cytosol | 3.4.16.4 | DBGIOG_01245 or DBGIOG_01265 or DBGIOG_04540 or DBGIOG_09625 or DBGIOG_10120 or DBGIOG_10275 or DBGIOG_13620 or DBGIOG_17560 or DBGIOG_19135 | -
murein D,D-endopeptidase (murein4px4p) (periplasm) | H2O + two disacharide linked murein units, tetrapeptide corsslinked tetrapeptide (A2pm->D-ala) (middle of chain) <=> two linked disacharide tetrapeptide murein units (uncrosslinked, middle of chain) | cytosol | - | DBGIOG_01245 or DBGIOG_01265 or DBGIOG_04540 or DBGIOG_09625 or DBGIOG_10120 or DBGIOG_10275 or DBGIOG_13620 or DBGIOG_17560 or DBGIOG_19135 | -
CDP-diacylglycerol synthetase (n-C12:0) | CTP + 1,2-didodecanoyl-sn-glycerol 3-phosphate => PPi + H+ + CDP-1,2-didodecanoylglycerol | cytosol | 2.7.7.41 | DBGIOG_02830 | -
7-methyl-3-oxo-octanoyl-ACP:NADP+ oxidoreductase | NADPH + H+ + 7-methyl-3-oxo-octanoyl-ACP <=> NADP + 7-methyl-3-hydroxy-octanoyl-ACP | cytosol | 1.1.1.0 | DBGIOG_03155 or DBGIOG_11690 or DBGIOG_12380 or DBGIOG_12885 or DBGIOG_13105 or DBGIOG_17075 | -
7-methyl-3-hydroxy-octanoyl-ACP hydro-lyase | 7-methyl-3-hydroxy-octanoyl-ACP <=> H2O + 7-methyl-trans-oct-2-enoyl-ACP | cytosol | 4.2.1.0 | DBGIOG_11705 | -
aldehyde dehydrogenase (aminoacetaldehyde, NAD) | H2O + NAD + Aminoacetaldehyde => NADH + Glycine + 2 H+ | cytosol | - | DBGIOG_07515 or DBGIOG_08360 or DBGIOG_10980 or DBGIOG_12055 or DBGIOG_12070 or DBGIOG_14960 or DBGIOG_17970 or DBGIOG_17975 | -
Acetyl-CoA:maltose O-acetyltransferase | Acetyl-CoA + Maltose => CoA + Acetyl-maltose | cytosol | 2.3.1.79 | DBGIOG_14430 | -
aminopeptidase | H2O + Ala-Leu => L-Alanine + L-Leucine | cytosol | 3.4.13.18 | DBGIOG_04095 or DBGIOG_07700 | -
Teichoic acid (glucose substituted) export | Prenol-45n teichoic acid-glucose substituted + Peptidoglycan polymer (n-1 subunits) <=> H+ + Undecaprenylphosphate + glycerol teichoic acid (n=45), linked, glucose substituted | cytosol | 3.6.3.40 | DBGIOG_13690 and (DBGIOG_13695 or DBGIOG_15980) | -
Teichoic acid (unsubstituted) export | Prenol-45n teichoic acid + Peptidoglycan polymer (n-1 subunits) <=> H+ + Undecaprenylphosphate + glycerol teichoic acid (n=45), linked, unsubstituted | cytosol | 3.6.3.40 | DBGIOG_13690 and (DBGIOG_13695 or DBGIOG_15980) | -
Teichoic acid (D-alanine substituted) export | Prenol-45n teichoic acid-alanine substituted + Peptidoglycan polymer (n-1 subunits) <=> H+ + Undecaprenylphosphate + glycerol teichoic acid (n=45), linked, D-ala substituted | cytosol | 3.6.3.40 | DBGIOG_13690 and (DBGIOG_13695 or DBGIOG_15980) | -
FACOAL170(anteiso) | ATP + CoA + fa12 => PPi + AMP + fa12coa | cytosol | 6.2.1.3 | DBGIOG_02315 or DBGIOG_15635 or DBGIOG_17870 | -
14-methyl-3-oxo-pentadecanoyl-ACP:NADP+ oxidoreductase | NADPH + H+ + 14-methyl-3-oxo-pentadecanoyl-ACP <=> NADP + 14-methyl-3-hydroxy-pentadecanoyl-ACP | cytosol | 1.1.1.0 | DBGIOG_03155 or DBGIOG_11690 or DBGIOG_12380 or DBGIOG_12885 or DBGIOG_13105 or DBGIOG_17075 | -
stearoyl-UDP-glucosyltransferase (monoglucosyl) | UDP-glucose + 1,2-Diacyl-sn-glycerol dioctadecanoyl <=> UDP + Monoglucosyl-1,2 distearoylglycerol | cytosol | - | DBGIOG_18695 | -
stearoyl-UDP-glucosyltransferase (diglucosyl) | UDP-glucose + Monoglucosyl-1,2 distearoylglycerol <=> UDP + Diglucosyl-1,2 distearoylglycerol | cytosol | - | DBGIOG_18695 | -
stearoyl-lipoteichoic acid synthesis (n=24), linked, unsubstituted | 24 CDPglycerol + Diglucosyl-1,2 distearoylglycerol <=> 24 CMP + 24 H+ + Stearoyllipoteichoic acid (n=24), linked, unsubstituted | cytosol | 2.7.8.12 | DBGIOG_13575 or DBGIOG_13585 | -
polyphosphate kinase | ATP + Phosphate <=> ADP + PPi | cytosol | 2.7.4.1 | DBGIOG_02690 | -
dTDP-6-deoxy-L-mannose:NADP+ 4-oxidoreductase | NADP + GDP-L-rhamnose <=> NADPH + H+ + GDP-4-oxo-L-rhamnose | cytosol | 1.1.1.133 | DBGIOG_13720 or DBGIOG_17255 | -
6-methyl-3-oxo-octanoyl-ACP:NADP+ oxidoreductase | NADPH + H+ + 6-methyl-3-oxo-octanoyl-ACP <=> NADP + 6-methyl-3-hydroxy-octanoyl-ACP | cytosol | 1.1.1.0 | DBGIOG_03155 or DBGIOG_11690 or DBGIOG_12380 or DBGIOG_12885 or DBGIOG_13105 or DBGIOG_17075 | -
aldehyde dehydrogenase (glyoxylate, NAD) | H2O + NAD + Glyoxalate <=> NADH + 2 H+ + Oxalate | cytosol | - | DBGIOG_07515 or DBGIOG_08360 or DBGIOG_10980 or DBGIOG_12055 or DBGIOG_12070 or DBGIOG_14960 or DBGIOG_17970 or DBGIOG_17975 | -
CDP-diacylglycerol synthetase (n-C16:1) | CTP + 1,2-dihexadec-9-enoyl-sn-glycerol 3-phosphate => PPi + H+ + CDP-1,2-dihexadec-9-enoylglycerol | cytosol | 2.7.7.41 | DBGIOG_02830 | -
anteisopentadecanoyl-phosphatidate cytidylyltransferase | CTP + 1,2-dianteisopentadecanoyl-sn-glycerol 3-phosphate => PPi + H+ + CDP-1,2-dianteisopentadecanoylglycerol | cytosol | 2.7.7.41 | DBGIOG_02830 | -
N-Acetyl-D-glucosamine(anhydrous)N-Acetylmuramyl-tripeptide amidase | H2O + N-Acetyl-D-glucosamine(anhydrous)N-Acetylmuramyl-tripeptide <=> L-alanine-D-glutamate-meso-2,6-diaminoheptanedioate + N-Acetyl-D-glucosamine(anhydrous)N-Acetylmuramic acid | cytosol | - | DBGIOG_08545 or DBGIOG_11755 or DBGIOG_11880 or DBGIOG_16350 or DBGIOG_17330 or DBGIOG_17440 | -
anhydrous-N-Acetylmuramyl-tripeptide amidase | H2O + 1,6-anhydrous-N-Acetylmuramyl-tripeptide <=> L-alanine-D-glutamate-meso-2,6-diaminoheptanedioate + 1,6-anhydrous-N-Acetylmuramate | cytosol | - | DBGIOG_08545 or DBGIOG_11755 or DBGIOG_11880 or DBGIOG_16350 or DBGIOG_17330 or DBGIOG_17440 | -
anhydrous-N-Acetylmuramyl-tetrapeptide amidase | H2O + 1,6-anhydrous-N-Acetylmuramyl-tetrapeptide <=> L-alanine-D-glutamate-meso-2,6-diaminoheptanedioate-D-alanine + 1,6-anhydrous-N-Acetylmuramate | cytosol | - | DBGIOG_08545 or DBGIOG_11755 or DBGIOG_11880 or DBGIOG_16350 or DBGIOG_17330 or DBGIOG_17440 | -
N-Acetyl-D-glucosamine(anhydrous)N-Acetylmuramyl-tetrapeptide amidase | H2O + N-Acetyl-D-glucosamine(anhydrous)N-Acetylmuramyl-tetrapeptide <=> L-alanine-D-glutamate-meso-2,6-diaminoheptanedioate-D-alanine + N-Acetyl-D-glucosamine(anhydrous)N-Acetylmuramic acid | cytosol | - | DBGIOG_08545 or DBGIOG_11755 or DBGIOG_11880 or DBGIOG_16350 or DBGIOG_17330 or DBGIOG_17440 | -
12-methyl-3-oxo-tetra-decanoyl-ACP:NADP+ oxidoreductase | NADPH + H+ + 12-methyl-3-oxo-tetra-decanoyl-ACP <=> NADP + 12-methyl-3-hydroxy-tetra-decanoyl-ACP | cytosol | 1.1.1.0 | DBGIOG_03155 or DBGIOG_11690 or DBGIOG_12380 or DBGIOG_12885 or DBGIOG_13105 or DBGIOG_17075 | -
Lysophospholipase L2 (2-acylglycerophosphoglycerol, n-C14:1) | H2O + 2-Acyl-sn-glycero-3-phosphoglycerol tetradec-7-enoyl => H+ + Glycerophosphoglycerol + tetradecenoate | cytosol | 3.1.1.5 | DBGIOG_16455 | -
14-methyl-3-oxo-hexa-decanoyl-ACP:NADP+ oxidoreductase | NADPH + H+ + 14-methyl-3-oxo-hexa-decanoyl-ACP <=> NADP + 14-methyl-3-hydroxy-hexa-decanoyl-ACP | cytosol | 1.1.1.0 | DBGIOG_03155 or DBGIOG_11690 or DBGIOG_12380 or DBGIOG_12885 or DBGIOG_13105 or DBGIOG_17075 | -
14-methyl-3-hydroxy-hexa-decanoyl-ACP hydro-lyase | 14-methyl-3-hydroxy-hexa-decanoyl-ACP <=> H2O + 14-methyl-trans-hexa-dec-2-enoyl-ACP | cytosol | 4.2.1.0 | DBGIOG_11705 | -
Adenosine 3',5'-bisphosphate 3'-phosphohydrolase | H2O + Adenosine 3-5-bisphosphate => Phosphate + AMP | cytosol | 3.1.3.7 | DBGIOG_02470 | -
NADH:hydrogen-peroxide oxidoreductase | NADH + H2O2 + H+ => 2 H2O + NAD | cytosol | 1.11.1.1 | DBGIOG_09485 | -
1-Deoxy-D-xylulose kinase | ATP + 1-Deoxy-D-xylulose => ADP + H+ + 1-deoxy-D-xylulose5-phosphate | cytosol | 2.7.1.- | DBGIOG_15135 or DBGIOG_15785 | -
11-methyl-3-oxo-dodecanoyl-ACP:NADP+ oxidoreductase | NADPH + H+ + 11-methyl-3-oxo-dodecanoyl-ACP <=> NADP + 11-methyl-3-hydroxy-dodecanoyl-ACP | cytosol | 1.1.1.0 | DBGIOG_03155 or DBGIOG_11690 or DBGIOG_12380 or DBGIOG_12885 or DBGIOG_13105 or DBGIOG_17075 | -
11-methyl-3-hydroxy-dodecanoyl-ACP hydro-lyase | 11-methyl-3-hydroxy-dodecanoyl-ACP <=> H2O + 11-methyl-trans-dodec-2-enoyl-ACP | cytosol | 4.2.1.0 | DBGIOG_11705 | -
15-methyl-3-oxo-hexa-decanoyl-ACP:NADP+ oxidoreductase | NADPH + H+ + 15-methyl-3-oxo-hexa-decanoyl-ACP <=> NADP + 15-methyl-3-hydroxy-hexa-decanoyl-ACP | cytosol | 1.1.1.0 | DBGIOG_03155 or DBGIOG_11690 or DBGIOG_12380 or DBGIOG_12885 or DBGIOG_13105 or DBGIOG_17075 | -
15-methyl-3-hydroxy-hexa-decanoyl-ACP hydro-lyase | 15-methyl-3-hydroxy-hexa-decanoyl-ACP <=> H2O + 15-methyl-trans-hexa-dec-2-enoyl-ACP | cytosol | 4.2.1.0 | DBGIOG_11705 | -
ATP:D-fructose 6-phosphotransferase | ATP + D-Fructose => ADP + H+ + D-fructose-6-phosphate | cytosol | 2.7.1.1, 2.7.1.4 | DBGIOG_08810 or DBGIOG_10935 | -
D-glucose-6-phosphate aldose-ketose-isomerase | D-glucose-6-phosphate <=> D-fructose-6-phosphate | cytosol | 5.3.1.9 | DBGIOG_06500 | -
Arbutin 6-phosphate glucohydrolase | H2O + Arbutin-6P <=> D-glucose-6-phosphate + Quinol | cytosol | 3.2.1.86 | DBGIOG_12990 | -
isoheptadecanoyl-UDP-glucosyltransferase (monoglucosyl) | UDP-glucose + 1,2-Diisoheptadecanoyl-sn-glycerol <=> UDP + Monoglucosyl-1,2 diisoheptadecanoylglycerol | cytosol | - | DBGIOG_18695 | -
isoheptadecanoyl-UDP-glucosyltransferase (diglucosyl) | UDP-glucose + Monoglucosyl-1,2 diisoheptadecanoylglycerol <=> UDP + Diglucosyl-1,2 diisoheptadecanoylglycerol | cytosol | - | DBGIOG_18695 | -
isoheptadecanoyl-lipoteichoic acid synthesis (n=24), linked, unsubstituted | 24 CDPglycerol + Diglucosyl-1,2 diisoheptadecanoylglycerol <=> 24 CMP + 24 H+ + Isoheptadecanoyllipoteichoic acid (n=24), linked, unsubstituted | cytosol | 2.7.8.12 | DBGIOG_13575 or DBGIOG_13585 | -
6-phospho-beta-glucosidase | H2O + Salicin-6P => D-glucose-6-phosphate + Saligenin | cytosol | - | DBGIOG_12990 | -
anteisoheptadecanoyl-phosphatidate cytidylyltransferase | CTP + 1,2-dianteisoheptadecanoyl-sn-glycerol 3-phosphate => PPi + H+ + CDP-1,2-dianteisoheptadecanoylglycerol | cytosol | 2.7.7.41 | DBGIOG_02830 | -
3-hydroxyacyl-[acyl-carrier-protein] dehydratase (n-C18:0) | R-3-Hydroxyoctadecanoyl-acyl-carrierprotein- <=> H2O + trans-octadec-2-enoyl-[acyl-carrier protein] | cytosol | 4.2.1.61 | DBGIOG_11705 | -
enoyl-[acyl-carrier-protein] reductase (NADH) (n-C18:0) | NADH + H+ + trans-octadec-2-enoyl-[acyl-carrier protein] <=> NAD + Octadecanoyl-ACP | cytosol | 1.3.1.9 | DBGIOG_11680 | -
2-Acetolactate methylmutase | ALCTT <=> 2-Oxo-3-hydroxyisovalerate | cytosol | 5.4.99.3 | DBGIOG_18515 | -
3-Oxooctodecanoyl-ACP:malonyl-[acyl-carrier-protein] C-acyltransferase (decarboxylating) | hexadecanoyl-acp + Malonyl-acyl-carrierprotein- => CO2 + ACP + 3-Oxooctodecanoyl-ACP | cytosol | 2.3.1.0 | DBGIOG_11695 | -
3-Hydroxyoctodecanoyl-ACP:NADP+ oxidoreductase | NADPH + H+ + 3-Oxooctodecanoyl-ACP <=> NADP + 3-Hydroxyoctodecanoyl-ACP | cytosol | 1.1.1.0 | DBGIOG_03155 or DBGIOG_11690 or DBGIOG_12380 or DBGIOG_12885 or DBGIOG_13105 or DBGIOG_17075 or DBGIOG_11690 | -
trans-Octodec-2-enoyl-ACP hydro-lyase | 3-Hydroxyoctodecanoyl-ACP <=> H2O + trans-Octodec-2-enoyl-ACP | cytosol | 4.2.1.0 | DBGIOG_11705 | -
L-Lactate dehydrogenase (menaquinone) | L-Lactate + Menaquinone 8 => Pyruvate + Menaquinol 8 | cytosol | 1.1.2.3 | DBGIOG_02800 | -
9-methyl-3-oxo-decanoyl-ACP:NADP+ oxidoreductase | NADPH + H+ + 9-methyl-3-oxo-decanoyl-ACP <=> NADP + 9-methyl-3-hydroxy-decanoyl-ACP | cytosol | 1.1.1.0 | DBGIOG_03155 or DBGIOG_11690 or DBGIOG_12380 or DBGIOG_12885 or DBGIOG_13105 or DBGIOG_17075 | -
DNA synthesis | 0.516638 dATP + 0.516638 dCTP + 0.516638 dGTP + 0.516638 TTP => DNA + 2.06655 PPi | cytosol | - | DBGIOG_05045 and DBGIOG_16535 and DBGIOG_13415 and DBGIOG_09095 and (DBGIOG_09700 or DBGIOG_17495) and (DBGIOG_02780 or DBGIOG_10370) and DBGIOG_00010 and DBGIOG_01250 and DBGIOG_09120 and DBGIOG_01665 and DBGIOG_08630 and DBGIOG_09100 and DBGIOG_11925 and DBGIOG_01255 and DBGIOG_02780 and DBGIOG_14025 and (DBGIOG_02510 or DBGIOG_09115) and (DBGIOG_10495 or DBGIOG_11635 or DBGIOG_12645) and DBGIOG_16325 and DBGIOG_04840 | -
Lysophospholipase L2 (2-acylglycerophosphoethanolamine, n-C14:1) | H2O + 2-Acyl-sn-glycero-3-phosphoethanolamine tetradec-7-enoyl => H+ + Glycerophosphoethanolamine + tetradecenoate | cytosol | 3.1.1.5 | DBGIOG_16455 | -
ATP:5-dehydro-2-deoxy-D-gluconate 6-phosphotransferase | ATP + DKH => ADP + H+ + DKHP | cytosol | - | DBGIOG_10990 or DBGIOG_13310 or DBGIOG_14675 or DBGIOG_16500 or DBGIOG_14665 | -
FACOAL140(ISO) | ATP + CoA + fa1 => PPi + AMP + fa1coa | cytosol | 6.2.1.3 | DBGIOG_02315 or DBGIOG_15635 or DBGIOG_17870 | -
CDP-diacylglycerol synthetase (n-C16:0) | CTP + 1,2-dihexadecanoyl-sn-glycerol 3-phosphate => PPi + H+ + CDP-1,2-dihexadecanoylglycerol | cytosol | 2.7.7.41 | DBGIOG_02830 | -
PPTT | Isopentenyldiphosphate + pendp => PPi + H+ + all-trans-Hexaprenyl diphosphate | cytosol | 2.5.1.-, 2.5.1.33 | DBGIOG_01100 | -
trans-hexaprenyltranstransferase | Isopentenyldiphosphate + all-trans-Hexaprenyl diphosphate => PPi + H+ + all-trans-Heptaprenyl diphosphate | cytosol | 2.5.1.-, 2.5.1.30 | DBGIOG_01100 | -
FACOAL170(ISO) | ATP + CoA + fa11 => PPi + AMP + fa11coa | cytosol | 6.2.1.3 | DBGIOG_02315 or DBGIOG_15635 or DBGIOG_17870 | -
Lysophospholipase L1 (2-acylglycerophosphoethanolamine, n-C18:0) (periplasm) | H2O + H+ + L-2-Lysophosphatidylethanolamine => Glycerophosphoethanolamine + ocdca | cytosol | 3.1.1.5 | DBGIOG_16455 | -
isohexadecanoyl-UDP-glucosyltransferase (monoglucosyl) | UDP-glucose + 1,2-Diisohexadecanoyl-sn-glycerol <=> UDP + Monoglucosyl-1,2 diisohexadecanoylglycerol | cytosol | - | DBGIOG_18695 | -
isohexadecanoyl-UDP-glucosyltransferase (diglucosyl) | UDP-glucose + Monoglucosyl-1,2 diisohexadecanoylglycerol <=> UDP + Diglucosyl-1,2 diisohexadecanoylglycerol | cytosol | - | DBGIOG_18695 | -
isohexadecanoyl-lipoteichoic acid synthesis (n=24), linked, unsubstituted | 24 CDPglycerol + Diglucosyl-1,2 diisohexadecanoylglycerol <=> 24 CMP + 24 H+ + Isohexadecanoyllipoteichoic acid (n=24), linked, unsubstituted | cytosol | 2.7.8.12 | DBGIOG_13575 or DBGIOG_13585 | -
palmitoyl-UDP-glucosyltransferase (monoglucosyl) | UDP-glucose + 1,2-Diacyl-sn-glycerol dihexadecanoyl <=> UDP + Monoglucosyl-1,2 dipalmitoylglycerol | cytosol | - | DBGIOG_18695 | -
palmitoyl-UDP-glucosyltransferase (diglucosyl) | UDP-glucose + Monoglucosyl-1,2 dipalmitoylglycerol <=> UDP + Diglucosyl-1,2 dipalmitoylglycerol | cytosol | - | DBGIOG_18695 | -
palmitoyl-lipoteichoic acid synthesis (n=24), linked, unsubstituted | 24 CDPglycerol + Diglucosyl-1,2 dipalmitoylglycerol <=> 24 CMP + 24 H+ + Palmitoyllipoteichoic acid (n=24), linked, unsubstituted | cytosol | 2.7.8.12 | DBGIOG_13575 or DBGIOG_13585 | -
FACOAL150(ISO) | ATP + CoA + fa3 => PPi + AMP + fa3coa | cytosol | 6.2.1.3 | DBGIOG_02315 or DBGIOG_15635 or DBGIOG_17870 | -
isopentadecanoyl-phosphatidate cytidylyltransferase | CTP + 1,2-diisopentadecanoyl-sn-glycerol 3-phosphate => PPi + H+ + CDP-1,2-diisopentadecanoylglycerol | cytosol | 2.7.7.41 | DBGIOG_02830 | -
Dihydrolipoamide:NAD+ oxidoreductase | NAD + Dihydrolipoamide <=> NADH + H+ + Lipoamide | cytosol | 1.8.1.4 | DBGIOG_13160 or DBGIOG_00830 | -
2-oxoglutarate:[dihydrolipoyllysine-residue succinyltransferase]-lipoyllysine 2-oxidoreductase (decarboxylating, acceptor-succinylating) | 2-Oxoglutarate + H+ + Lipoamide => CO2 + S-Succinyldihydrolipoamide | cytosol | 1.2.4.2 | - | -
Lysophospholipase L2 (2-acylglycerophosphotidate, n-C14:1) | H2O + 2-tetradec-7-enoyl-sn-glycerol 3-phosphate => 2 H+ + Glycerol-3-phosphate + tetradecenoate | cytosol | 3.1.1.5 | DBGIOG_16455 | -
murein D,D-endopeptidase (murein4px4px4p) (periplasm) | H2O + three disacharide linked murein units (tetrapeptide crosslinked tetrapeptide (A2pm->D-ala) & tetrapeptide corsslinked tetrapeptide (A2pm->D-ala)) (middle of chain) <=> three disacharide linked murein units (tetrapeptide crosslinked tetrapeptide (A2pm->D-ala), one uncrosslinked tetrapaptide) (middle of chain) | cytosol | - | DBGIOG_01245 or DBGIOG_01265 or DBGIOG_04540 or DBGIOG_09625 or DBGIOG_10120 or DBGIOG_10275 or DBGIOG_13620 or DBGIOG_17560 or DBGIOG_19135 | -
6-methyl-3-oxo-heptanoyl-ACP:NADP+ oxidoreductase | NADPH + H+ + 6-methyl-3-oxo-heptanoyl-ACP <=> NADP + 6-methyl-3-hydroxy-heptanoyl-ACP | cytosol | 1.1.1.0 | DBGIOG_03155 or DBGIOG_11690 or DBGIOG_12380 or DBGIOG_12885 or DBGIOG_13105 or DBGIOG_17075 | -
6-phospho-beta-D-glucosyl-(1->4)-D-glucose 6-phosphoglucohydrolase | H2O + cellobiose 6-phoshate => D-Glucose + D-glucose-6-phosphate | cytosol | 3.2.1.86 | DBGIOG_12990 | -
Undecaprenyl-diphospho-N-acetylmuramoyl-(N-acetylglucosamine)- | ATP + NH3 + Undecaprenyl-diphospho-N-acetylmuramoyl--N-acetylglucosamine-L-ala-D-glu-meso-2-6-diaminopimeloyl-D-ala-D-ala => ADP + Phosphate + H+ + Undecaprenyl-diphospho-N-acetylmuramoyl-(N-acetylglucosamine)-L-alanyl-D-glutaminyl-meso-2,6-diaminopimeloyl-D-alanyl-D-alanine | cytosol | 6.3.1.2 | DBGIOG_06270 or DBGIOG_12365 | -
Peptidoglycan subunit synthesis | Undecaprenyl-diphospho-N-acetylmuramoyl--N-acetylglucosamine-L-ala-D-glu-meso-2-6-diaminopimeloyl-D-ala-D-ala + Peptidoglycan polymer (n-1 subunits) <=> Bactoprenyl diphosphate + Peptidoglycan polymer (n subunits) | cytosol | - | DBGIOG_12250 | -
CDP-glycerol:poly(glycerophosphate) glycerophosphotransferase | 45 CDPglycerol + N-Acetyl-beta-D-mannosaminyl-1,4-N-acetyl-D- glucosaminyldiphosphoundecaprenol <=> 45 CMP + 45 H+ + Prenol-45n teichoic acid | cytosol | 2.7.8.12 | (DBGIOG_13575 or DBGIOG_13585) and DBGIOG_13525 | -
mRNA synthesis | 0.400316 CTP + 0.645033 GTP + 0.432248 UTP + 0.524271 ATP => mRNA + 2.00187 PPi | cytosol | - | DBGIOG_02495 and DBGIOG_04060 and DBGIOG_02775 and DBGIOG_09080 and (DBGIOG_01670 or DBGIOG_14815) and (DBGIOG_08550 or DBGIOG_08555) | -
isopentadecanoyl-UDP-glucosyltransferase (monoglucosyl) | UDP-glucose + 1,2-Diisopentadecanoyl-sn-glycerol <=> UDP + Monoglucosyl-1,2 diisopentadecanoylglycerol | cytosol | - | DBGIOG_18695 | -
isopentadecanoyl-UDP-glucosyltransferase (diglucosyl) | UDP-glucose + Monoglucosyl-1,2 diisopentadecanoylglycerol <=> UDP + Diglucosyl-1,2 diisopentadecanoylglycerol | cytosol | - | DBGIOG_18695 | -
isopentadecanoyl-lipoteichoic acid synthesis (n=24), linked, unsubstituted | 24 CDPglycerol + Diglucosyl-1,2 diisopentadecanoylglycerol <=> 24 CMP + 24 H+ + Isopentadecanoyllipoteichoic acid (n=24), linked, unsubstituted | cytosol | 2.7.8.12 | DBGIOG_13575 or DBGIOG_13585 | -
Maltodextrin phosphorylase (maltohexaose) | Phosphate + Maltohexaose <=> Glucose-1-phosphate + Maltopentaose | cytosol | - | DBGIOG_08890 | -
Maltodextrin phosphorylase (maltopentaose) | Phosphate + Maltopentaose <=> Glucose-1-phosphate + Maltotetraose | cytosol | - | DBGIOG_08890 | -
1,4-alpha-glucan-branching enzyme | Phosphate + Glycogen <=> Glucose-1-phosphate + glycogen(n-1) | cytosol | - | DBGIOG_08890 | -
glycogen synthase (ADPGlc) | ADPglucose + glycogen(n-1) <=> ADP + Glycogen | cytosol | 2.4.1.21 | DBGIOG_02025 | -
3-hydroxyacyl-[acyl-carrier-protein] dehydratase (n-C14:1) | (R)-3-hydroxy-cis-myristol-7-eoyl-[acyl-carrier protein] <=> H2O + trans-3-cis-7-myristoleoyl-[acyl-carrier protein] | cytosol | 4.2.1.61 | DBGIOG_11705 | -
8-methyl-3-oxo-decanoyl-ACP:NADP+ oxidoreductase | NADPH + H+ + 8-methyl-3-oxo-decanoyl-ACP <=> NADP + 8-methyl-3-hydroxy-decanoyl-ACP | cytosol | 1.1.1.0 | DBGIOG_03155 or DBGIOG_11690 or DBGIOG_12380 or DBGIOG_12885 or DBGIOG_13105 or DBGIOG_17075 | -
Acetamide amidohydrolase | H2O + Acetamide => NH3 + Acetate | cytosol | 3.5.1.4 | DBGIOG_09520 | -
4-methyl-3-oxo-hexanoyl-ACP:NADP+ oxidoreductase | NADPH + H+ + 4-methyl-3-oxo-hexanoyl-ACP <=> NADP + 4-methyl-3-hydroxy-hexanoyl-ACP | cytosol | 1.1.1.0 | DBGIOG_03155 or DBGIOG_11690 or DBGIOG_12380 or DBGIOG_12885 or DBGIOG_13105 or DBGIOG_17075 | -
4-methyl-3-hydroxy-hexanoyl-ACP hydro-lyase | 4-methyl-3-hydroxy-hexanoyl-ACP <=> H2O + 4-methyl-trans-hex-2-enoyl-ACP | cytosol | 4.2.1.0 | DBGIOG_11705 | -
myristoyl-UDP-glucosyltransferase (monoglucosyl) | UDP-glucose + 1,2-Diacyl-sn-glycerol ditetradecanoyl <=> UDP + Monoglucosyl-1,2 dimyristoylglycerol | cytosol | - | DBGIOG_18695 | -
myristoyl-UDP-glucosyltransferase (diglucosyl) | UDP-glucose + Monoglucosyl-1,2 dimyristoylglycerol <=> UDP + Diglucosyl-1,2 dimyristoylglycerol | cytosol | - | DBGIOG_18695 | -
myristoyl-lipoteichoic acid synthesis (n=24), linked, unsubstituted | 24 CDPglycerol + Diglucosyl-1,2 dimyristoylglycerol <=> 24 CMP + 24 H+ + Myristoyllipoteichoic acid (n=24), linked, unsubstituted | cytosol | 2.7.8.12 | DBGIOG_13575 or DBGIOG_13585 | -
Cystathionine L-homocysteine-lyase (deaminating) | H2O + Cystathionine => NH3 + Pyruvate + Homocysteine | cytosol | 4.4.1.8 | DBGIOG_17590 | -
4-amino-2-methyl-5-phosphomethylpyrimidine synthetase | H2O + NAD + AIR <=> NADH + 2 Formate + 4 H+ + 4-Amino-5-phosphomethyl-2-methylpyrimidine | cytosol | - | DBGIOG_18265 | -
Cobalt-precorrin-2 C(20)-methyltransferase | S-Adenosyl-L-methionine + 2 H+ + Cobalt-precorrin 2 <=> S-Adenosyl-homocysteine + Cobalt-precorrin 3 | cytosol | 2.1.1.151 | DBGIOG_01405 | -
isoheptadecanoyl-phosphatidate cytidylyltransferase | CTP + 1,2-diisoheptadecanoyl-sn-glycerol 3-phosphate => PPi + H+ + CDP-1,2-diisoheptadecanoylglycerol | cytosol | 2.7.7.41 | DBGIOG_02830 | -
10-methyl-3-oxo-dodecanoyl-ACP:NADP+ oxidoreductase | NADPH + H+ + 10-methyl-3-oxo-dodecanoyl-ACP <=> NADP + 10-methyl-3-hydroxy-dodecanoyl-ACP | cytosol | 1.1.1.0 | DBGIOG_03155 or DBGIOG_11690 or DBGIOG_12380 or DBGIOG_12885 or DBGIOG_13105 or DBGIOG_17075 | -
10-methyl-3-hydroxy-dodecanoyl-ACP hydro-lyase | 10-methyl-3-hydroxy-dodecanoyl-ACP <=> H2O + 10-methyl-trans-dodec-2-enoyl-ACP | cytosol | 4.2.1.0 | DBGIOG_11705 | -
12-methyl-3-oxo-tridecanoyl-ACP:NADP+ oxidoreductase | NADPH + H+ + 12-methyl-3-oxo-tridecanoyl-ACP <=> NADP + 12-methyl-3-hydroxy-tridecanoyl-ACP | cytosol | 1.1.1.0 | DBGIOG_03155 or DBGIOG_11690 or DBGIOG_12380 or DBGIOG_12885 or DBGIOG_13105 or DBGIOG_17075 | -
polyphosphate kinase | ATP + PPi + H+ <=> ADP + Triphosphate | cytosol | 2.7.4.1 | DBGIOG_02690 | -
adenylate kinase (Inorganic triphosphate) | AMP + Triphosphate <=> ADP + PPi | cytosol | - | DBGIOG_04100 | -
[c0] | 2 ATP + Reduced-Flavoproteins + 2 Cbi(II) <=> 3 H+ + 2 Triphosphate + 2 Adenosyl cobinamide + Oxidized-Flavoproteins | cytosol | 2.5.1.17 | DBGIOG_09410 or DBGIOG_07570 or DBGIOG_07570 | -
Nucleoside triphosphate pyrophosphorylase (dttp) | H2O + TTP => PPi + 2 H+ + dTMP | cytosol | 3.6.1.- | DBGIOG_11920 | -
aldose reductase (acetol) | NADH + H+ + Acetol <=> NAD + (R)-1,2-Propanediol | cytosol | - | DBGIOG_09360 | -
acetyl-CoA:corrinoid protein O-acetyltransferase | Acetyl-CoA + 2 H+ + Corrinoid <=> CoA + CO + Methylcorrinoid | cytosol | 2.3.1.169 | DBGIOG_01500 | -
trans,trans,cis-geranylgeranyl-diphosphate:isopentenyl-diphosphategeranylgeranylcistransferase | Isopentenyldiphosphate + trans,trans,cis-Geranylgeranyl diphosphate => PPi + H+ + ditrans,dicis-Pentaprenyl diphosphate | cytosol | 2.5.1.-, 2.5.1.31 | DBGIOG_02835 | -
ditrans,dicis-pentaprenyl-diphosphate:isopentenyl-diphosphatepentaprenylcistransferase | Isopentenyldiphosphate + ditrans,dicis-Pentaprenyl diphosphate => PPi + H+ + ditrans,tricis-Hexaprenyl diphosphate | cytosol | 2.5.1.-, 2.5.1.31 | DBGIOG_02835 | -
ditrans,tricis-hexaprenyl-diphosphate:isopentenyl-diphosphatehexaprenylcistransferase | Isopentenyldiphosphate + ditrans,tricis-Hexaprenyl diphosphate => PPi + H+ + ditrans,tetracis-Heptaprenyl diphosphate | cytosol | 2.5.1.-, 2.5.1.31 | DBGIOG_02835 | -
ditrans,tetracis-heptaprenyl-diphosphate:isopentenyl-diphosphateheptaprenylcistransferase | Isopentenyldiphosphate + ditrans,tetracis-Heptaprenyl diphosphate => PPi + H+ + ditrans,pentacis-Octaprenyl diphosphate | cytosol | 2.5.1.-, 2.5.1.31 | DBGIOG_02835 | -
ditrans,pentacis-octaprenyl-diphosphate:isopentenyl-diphosphateoctaprenylcistransferase | Isopentenyldiphosphate + ditrans,pentacis-Octaprenyl diphosphate => PPi + H+ + ditrans,hexacis-Nonaprenyl diphosphate | cytosol | 2.5.1.-, 2.5.1.31 | DBGIOG_02835 | -
ditrans,hexacis-nonaprenyl-diphosphate:isopentenyl-diphosphatenonaprenylcistransferase | Isopentenyldiphosphate + ditrans,hexacis-Nonaprenyl diphosphate => PPi + H+ + all trans Decaprenyl diphosphate | cytosol | 2.5.1.-, 2.5.1.31 | DBGIOG_02835 | -
di-trans,poly-cis-decaprenyl-diphosphate:isopentenyl-diphosphate undecaprenylcistransferase | Isopentenyldiphosphate + all trans Decaprenyl diphosphate => PPi + H+ + Bactoprenyl diphosphate | cytosol | 2.5.1.-, 2.5.1.31 | DBGIOG_02835 | -
rxn04132 | H2O + 5-Hydroxyisourate => CO2 + H+ + (R)-Allantoin | cytosol | - | - | -
ATP aminohydrolase | H2O + ATP + H+ => NH3 + ITP | cytosol | 3.5.4.18 | - | -
rxn04133 | H2O + 5-Hydroxyisourate => CO2 + H+ + Allantoin | cytosol | - | - | -
RXN-13329 | NH3 + Glyoxalate => H2O + Iminoglycine | cytosol | - | - | -
enterobactin Fe(III) binding (spontaneous) | Enterobactin + fe3 <=> Fe-enterochlin | extracellular | - | - | -
diaminopimelate dehydrogenase | NADPH + NH3 + 2 H+ + tetrahydrodipicolinate => NADP + meso-2,6-Diaminopimelate | cytosol | - | - | -
2C-methyl-D-erythritol 2,4 cyclodiphosphate dehydratase | NADH + H+ + 2-C-methyl-D-erythritol2-4-cyclodiphosphate => H2O + NAD + 1-Hydroxy-2-methyl-2-butenyl 4-diphosphate | cytosol | - | - | -
NCAIR synthetase and NCAIR mutase | ATP + H2CO3 + AIR => ADP + Phosphate + H+ + 5'-Phosphoribosyl-4-carboxy-5-aminoimidazole | cytosol | - | - | -
sulfoethylcysteine synthase | NADH + H+ + 2-(sulfomethyl)thiazolidine-4-carboxylic acid => NAD + sulfoethylcysteine | cytosol | - | - | -
alpha-ketoglutarate:CoA ligase | Acetyl-CoA + 2-Oxoglutarate => trans-homoaconitate + CoA + H+ | cytosol | 4.1.3.- | - | -
trans-homoaconitate hydrolase | H2O + trans-homoaconitate => S-homocitrate | cytosol | - | - | -
(S)-homocitrate dehydratase | S-homocitrate => H2O + cis-Homoaconitate | cytosol | - | - | -
cis-homoaconitate hydrolase | cis-Homoaconitate + H2O => threo-isohomocitrate | cytosol | - | - | -
threo-isohomocitrate dehydrogenase | threo-isohomocitrate + NAD => 2-oxohexanedioic acid + NADH + CO2 | cytosol | - | - | -
alpha-ketoadipate:CoA ligase | H2O + Acetyl-CoA + 2-oxohexanedioic acid => (R)-(homo)2citrate + CoA + H+ | cytosol | - | - | -
7,8-didemethyl-8-hydroxy-5-deazariboflavin synthetase | H2O + 2 NADP + p-hydroxyphenylpyruvate + 4--1-D-Ribitylamino-5-aminouracil => 7,8-didemethyl-8-hydroxy-5-deazariboflavin + 2 NADPH + NH3 + 2 H+ + Oxalate | cytosol | - | - | -
2-phospho-L-lactate synthase | GTP + L-Lactate => GDP + H+ + 2-phospho-L-lactate | cytosol | - | - | -
LPPG synthetase | 2-phospho-L-lactate + GTP => lactyl-(2)-diphospho-(5')-guanosine + PPi | cytosol | - | - | -
threo-iso(homo)2citrate dehydrogenase | NAD + (-)threo-iso(homo)2citrate => NADH + CO2 + 2-oxoheptanedioic acid | cytosol | - | - | -
alpha-ketopimelate:CoA ligase | 2-oxoheptanedioic acid + H2O + Acetyl-CoA => (R)-(homo)3citrate + CoA + H+ | cytosol | - | - | -
biotin-carboxyl-carrier-protein:carbon-dioxide ligase (ADP-forming) | ATP + H2CO3 + Holo-[carboxylase] => ADP + Phosphate + H+ + Carboxybiotin-carboxyl-carrier protein | cytosol | 6.3.4.14 | DBGIOG_09785 and DBGIOG_11700 and DBGIOG_11710 | -
Acetyl-CoA:carbon-dioxide ligase (ADP-forming) | Acetyl-CoA + Carboxybiotin-carboxyl-carrier protein => Malonyl-CoA + Holo-[carboxylase] | cytosol | 6.4.1.2 | (DBGIOG_01200 or DBGIOG_11715) and DBGIOG_01200 | -